One subsystem of AGORA2 Escherichia coli DEC5A, a genome-scale metabolic model of Escherichia coli DEC5A, version 2.01: 1144 reactions (part 4 of 6).

reaction | equation | compartment | EC | gene rule | PMID
Glycine betaine transport via ABC system, periplasmatic | ATP [cytosol] + glycine betaine [periplasm] + H2O [cytosol] → ADP [cytosol] + glycine betaine [cytosol] + H+ [cytosol] + phosphate [cytosol] | several | - | - | -
Glycine betaine transport via proton symport, reversible, periplasmatic | glycine betaine [periplasm] + H+ [periplasm] ⇌ glycine betaine [cytosol] + H+ [cytosol] | several | - | - | -
Glycerol 3-phosphate diffusion extracellular to periplasm | Glycerol 3-phosphate [extracellular space] ⇌ Glycerol 3-phosphate [periplasm] | several | - | - | -
sn-Glycerol 3-phosphate transport via ABC system, periplasmatic | ATP [cytosol] + Glycerol 3-phosphate [periplasm] + H2O [cytosol] → ADP [cytosol] + Glycerol 3-phosphate [cytosol] + H+ [cytosol] + phosphate [cytosol] | several | 3.6.3.20 | - | -
glycerol-3-phosphate transport in via proton symport irreversible, periplasmatic | Glycerol 3-phosphate [periplasm] + H+ [periplasm] → Glycerol 3-phosphate [cytosol] + H+ [cytosol] | several | - | - | -
glycolate diffusion extracellular to periplasm | glycolate [extracellular space] ⇌ glycolate [periplasm] | several | - | - | -
glycolate transport via proton symport, reversible, periplasmatic | glycolate [periplasm] + H+ [periplasm] ⇌ glycolate [cytosol] + H+ [cytosol] | several | - | - | -
Gly-Cys diffusion extracellular to periplasm | Gly-Cys [extracellular space] ⇌ Gly-Cys [periplasm] | several | - | - | -
Gly-Cys ABC transporter, periplasmatic | ATP [cytosol] + Gly-Cys [periplasm] + H2O [cytosol] → ADP [cytosol] + Gly-Cys [cytosol] + H+ [cytosol] + phosphate [cytosol] | several | - | - | -
Glycerol diffusion extracellular to periplasm | Glycerol [extracellular space] ⇌ Glycerol [periplasm] | several | - | - | -
Glycerol Transport via Channel, periplasmatic | Glycerol [cytosol] ⇌ Glycerol [periplasm] | several | - | - | -
Glycyl-L-glutamine diffusion extracellular to periplasm | Glycyl-L-glutamine [extracellular space] ⇌ Glycyl-L-glutamine [periplasm] | several | - | - | -
Glycyl-L-glutamine transport via ABC system, periplasmatic | ATP [cytosol] + Glycyl-L-glutamine [periplasm] + H2O [cytosol] → ADP [cytosol] + Glycyl-L-glutamine [cytosol] + H+ [cytosol] + phosphate [cytosol] | several | - | - | -
Glycyl-L-glutamate diffusion extracellular to periplasm | Glycyl-L-glutamate [extracellular space] ⇌ Glycyl-L-glutamate [periplasm] | several | - | - | -
Glycyl-L-glutamate transport via ABC system, periplasmatic | ATP [cytosol] + Glycyl-L-glutamate [periplasm] + H2O [cytosol] → ADP [cytosol] + Glycyl-L-glutamate [cytosol] + H+ [cytosol] + phosphate [cytosol] | several | - | - | -
Glycylleucine diffusion extracellular to periplasm | Glycylleucine [extracellular space] ⇌ Glycylleucine [periplasm] | several | - | - | -
Transport of Glycylleucine by the Apical Pept1 Amino Acid Transporters, periplasmatic | Glycylleucine [periplasm] + H+ [periplasm] → Glycylleucine [cytosol] + H+ [cytosol] | several | - | - | -
Glycyl-L-methionine diffusion extracellular to periplasm | Glycyl-L-methionine [extracellular space] ⇌ Glycyl-L-methionine [periplasm] | several | - | - | -
Glycyl-L-methionine transport via ABC system, periplasmatic | ATP [cytosol] + Glycyl-L-methionine [periplasm] + H2O [cytosol] → ADP [cytosol] + Glycyl-L-methionine [cytosol] + H+ [cytosol] + phosphate [cytosol] | several | - | - | -
Glycylphenylalanine diffusion extracellular to periplasm | Glycylphenylalanine [extracellular space] ⇌ Glycylphenylalanine [periplasm] | several | - | - | -
Glycyl-L-phenylalanine transport via ABC system, periplasmatic | ATP [cytosol] + Glycylphenylalanine [periplasm] + H2O [cytosol] → ADP [cytosol] + Glycylphenylalanine [cytosol] + H+ [cytosol] + phosphate [cytosol] | several | - | - | -
Glycylproline diffusion extracellular to periplasm | Glycylproline [extracellular space] ⇌ Glycylproline [periplasm] | several | - | - | -
Glycyl-L-proline transport via ABC system, periplasmatic | ATP [cytosol] + Glycylproline [periplasm] + H2O [cytosol] → ADP [cytosol] + Glycylproline [cytosol] + H+ [cytosol] + phosphate [cytosol] | several | - | - | -
Glycyl-L-tyrosine diffusion extracellular to periplasm | Glycyl-L-tyrosine [extracellular space] ⇌ Glycyl-L-tyrosine [periplasm] | several | - | - | -
Glycyl-L-tyrosine transport via ABC system, periplasmatic | ATP [cytosol] + Glycyl-L-tyrosine [periplasm] + H2O [cytosol] → ADP [cytosol] + Glycyl-L-tyrosine [cytosol] + H+ [cytosol] + phosphate [cytosol] | several | - | - | -
Glycine diffusion extracellular to periplasm | Glycine [extracellular space] ⇌ Glycine [periplasm] | several | - | - | -
Glycine Reversible Transport via Proton Symport, periplasmatic | Glycine [periplasm] + H+ [periplasm] ⇌ Glycine [cytosol] + H+ [cytosol] | several | - | - | -
Gemfibrozil 1-O-Beta-Glucuronide diffusion extracellular to periplasm | Gemfibrozil 1-O-Beta-Glucuronide [extracellular space] ⇌ Gemfibrozil 1-O-Beta-Glucuronide [periplasm] | several | - | - | -
Glucuronate transport in via proton symport Gemfibrozil 1-O-Beta-Glucuronide, periplasmatic | Gemfibrozil 1-O-Beta-Glucuronide [periplasm] + H+ [periplasm] → Gemfibrozil 1-O-Beta-Glucuronide [cytosol] + H+ [cytosol] | several | - | - | -
M3 Glucuronide diffusion extracellular to periplasm | M3 Glucuronide [extracellular space] ⇌ M3 Glucuronide [periplasm] | several | - | - | -
Glucuronate transport in via proton symport M3 Glucuronide, periplasmatic | M3 Glucuronide [periplasm] + H+ [periplasm] → M3 Glucuronide [cytosol] + H+ [cytosol] | several | - | - | -
beta-glucuronidase reaction product export Gemfibrozil M3 (Benzoic Acid Metabolite), periplasmatic | Gemfibrozil M3 (Benzoic Acid Metabolite) [cytosol] → Gemfibrozil M3 (Benzoic Acid Metabolite) [periplasm] | several | - | - | -
Gemfibrozil M3 (Benzoic Acid Metabolite) diffusion extracellular to periplasm | Gemfibrozil M3 (Benzoic Acid Metabolite) [extracellular space] ⇌ Gemfibrozil M3 (Benzoic Acid Metabolite) [periplasm] | several | - | - | -
M2 Glucuronide diffusion extracellular to periplasm | M2 Glucuronide [extracellular space] ⇌ M2 Glucuronide [periplasm] | several | - | - | -
Glucuronate transport in via proton symport M2 Glucuronide, periplasmatic | M2 Glucuronide [periplasm] + H+ [periplasm] → M2 Glucuronide [cytosol] + H+ [cytosol] | several | - | - | -
beta-glucuronidase reaction product export Gemfibrozil M2 (Benzyl Alcohol Metabolite), periplasmatic | Gemfibrozil M2 (Benzyl Alcohol Metabolite) [cytosol] → Gemfibrozil M2 (Benzyl Alcohol Metabolite) [periplasm] | several | - | - | -
Gemfibrozil M2 (Benzyl Alcohol Metabolite) diffusion extracellular to periplasm | Gemfibrozil M2 (Benzyl Alcohol Metabolite) [extracellular space] ⇌ Gemfibrozil M2 (Benzyl Alcohol Metabolite) [periplasm] | several | - | - | -
M1 Glucuronide diffusion extracellular to periplasm | M1 Glucuronide [extracellular space] ⇌ M1 Glucuronide [periplasm] | several | - | - | -
Glucuronate transport in via proton symport M1 Glucuronide, periplasmatic | M1 Glucuronide [periplasm] + H+ [periplasm] → M1 Glucuronide [cytosol] + H+ [cytosol] | several | - | - | -
beta-glucuronidase reaction product export Gemfibrozil M1 (4-Ring Hydroxylated Metabolite), periplasmatic | Gemfibrozil M1 (4-Ring Hydroxylated Metabolite) [cytosol] → Gemfibrozil M1 (4-Ring Hydroxylated Metabolite) [periplasm] | several | - | - | -
Gemfibrozil M1 (4-Ring Hydroxylated Metabolite) diffusion extracellular to periplasm | Gemfibrozil M1 (4-Ring Hydroxylated Metabolite) [extracellular space] ⇌ Gemfibrozil M1 (4-Ring Hydroxylated Metabolite) [periplasm] | several | - | - | -
beta-glucuronidase reaction product export Gemfibrozil, periplasmatic | Gemfibrozil [cytosol] → Gemfibrozil [periplasm] | several | - | - | -
Gemfibrozil diffusion extracellular to periplasm | Gemfibrozil [extracellular space] ⇌ Gemfibrozil [periplasm] | several | - | - | -
Guanosine diffusion extracellular to periplasm | Guanosine [extracellular space] ⇌ Guanosine [periplasm] | several | - | - | -
Guanosine Transport in via Proton Symport Reversible, periplasmatic | Guanosine [periplasm] + H+ [periplasm] ⇌ Guanosine [cytosol] + H+ [cytosol] | several | - | - | -
glucuronide-thiomethyl-acetaminophen conjugate diffusion extracellular to periplasm | glucuronide-thiomethyl-acetaminophen conjugate [extracellular space] ⇌ glucuronide-thiomethyl-acetaminophen conjugate [periplasm] | several | - | - | -
Glucuronate transport in via proton symport glucuronide-thiomethyl-acetaminophen conjugate, periplasmatic | glucuronide-thiomethyl-acetaminophen conjugate [periplasm] + H+ [periplasm] → glucuronide-thiomethyl-acetaminophen conjugate [cytosol] + H+ [cytosol] | several | - | - | -
Water diffusion extracellular to periplasm | H2O [extracellular space] ⇌ H2O [periplasm] | several | - | - | -
H2O Transport via Diffusion, periplasmatic | H2O [periplasm] ⇌ H2O [cytosol] | several | - | - | -
hydrogen transport, periplasmatic | Hydrogen [cytosol] ⇌ Hydrogen [periplasm] | several | - | - | -
Hydrogen diffusion extracellular to periplasm | Hydrogen [extracellular space] ⇌ Hydrogen [periplasm] | several | - | - | -
Hexadecanoate (n-C16:0) diffusion extracellular to periplasm | Hexadecanoate (n-C16:0) [extracellular space] ⇌ Hexadecanoate (n-C16:0) [periplasm] | several | - | - | -
Hexadecanoate transport via proton symport, periplasmatic | H+ [periplasm] + Hexadecanoate (n-C16:0) [periplasm] → H+ [cytosol] + Hexadecanoate (n-C16:0) [cytosol] | several | - | - | -
hexanesulfonate diffusion extracellular to periplasm | hexanesulfonate [extracellular space] ⇌ hexanesulfonate [periplasm] | several | - | - | -
hexanesulfonate transport via ABC system, periplasmatic | ATP [cytosol] + H2O [cytosol] + hexanesulfonate [periplasm] → ADP [cytosol] + H+ [cytosol] + hexanesulfonate [cytosol] + phosphate [cytosol] | several | - | - | -
Mercury (Hg+2) ABC transporter, periplasmatic | ATP [cytosol] + H2O [cytosol] + Hg2+ [cytosol] → ADP [cytosol] + H+ [cytosol] + Hg2+ [periplasm] + phosphate [cytosol] | several | - | - | -
Hg2+ diffusion extracellular to periplasm | Hg2+ [extracellular space] ⇌ Hg2+ [periplasm] | several | - | - | -
L-histidine diffusion extracellular to periplasm | L-histidine [extracellular space] ⇌ L-histidine [periplasm] | several | - | - | -
Transport of L-Histidine by Y+ Transporter, periplasmatic | L-histidine [cytosol] ⇌ L-histidine [periplasm] | several | - | - | -
L-histidine transport via ABC system, periplasmatic | ATP [cytosol] + H2O [cytosol] + L-histidine [periplasm] → ADP [cytosol] + H+ [cytosol] + L-histidine [cytosol] + phosphate [cytosol] | several | 3.6.3.21 | - | -
L histidine transport in via proton symport, periplasmatic | H+ [periplasm] + L-histidine [periplasm] → H+ [cytosol] + L-histidine [cytosol] | several | - | - | -
Hesperetin 3,7-Diglucuronide diffusion extracellular to periplasm | Hesperetin 3,7-Diglucuronide [extracellular space] ⇌ Hesperetin 3,7-Diglucuronide [periplasm] | several | - | - | -
Glucuronate transport in via proton symport Hesperetin 3 7-Diglucuronide, periplasmatic | H+ [periplasm] + Hesperetin 3,7-Diglucuronide [periplasm] → H+ [cytosol] + Hesperetin 3,7-Diglucuronide [cytosol] | several | - | - | -
Hesperetin 3-O-Glucuronide 7-Sulfate diffusion extracellular to periplasm | Hesperetin 3-O-Glucuronide 7-Sulfate [extracellular space] ⇌ Hesperetin 3-O-Glucuronide 7-Sulfate [periplasm] | several | - | - | -
Glucuronate transport in via proton symport Hesperetin 3-O-Glucuronide 7-Sulfate, periplasmatic | H+ [periplasm] + Hesperetin 3-O-Glucuronide 7-Sulfate [periplasm] → H+ [cytosol] + Hesperetin 3-O-Glucuronide 7-Sulfate [cytosol] | several | - | - | -
Hesperetin 3-O-Glucuronide (Aglycone Of Hesperidin) diffusion extracellular to periplasm | Hesperetin 3-O-Glucuronide (Aglycone Of Hesperidin) [extracellular space] ⇌ Hesperetin 3-O-Glucuronide (Aglycone Of Hesperidin) [periplasm] | several | - | - | -
Glucuronate transport in via proton symport Hesperetin 3-O-Glucuronide (Aglycone Of Hesperidin), periplasmatic | H+ [periplasm] + Hesperetin 3-O-Glucuronide (Aglycone Of Hesperidin) [periplasm] → H+ [cytosol] + Hesperetin 3-O-Glucuronide (Aglycone Of Hesperidin) [cytosol] | several | - | - | -
beta-glucuronidase reaction product export Hesperetin 3-O-Glucuronide (Aglycone Of Hesperidin), periplasmatic | Hesperetin 3-O-Glucuronide (Aglycone Of Hesperidin) [cytosol] → Hesperetin 3-O-Glucuronide (Aglycone Of Hesperidin) [periplasm] | several | - | - | -
beta-glucuronidase reaction product export Hesperetin 3-O-Sulfate, periplasmatic | Hesperetin 3-O-Sulfate [cytosol] → Hesperetin 3-O-Sulfate [periplasm] | several | - | - | -
Hesperetin 3-O-Sulfate diffusion extracellular to periplasm | Hesperetin 3-O-Sulfate [extracellular space] ⇌ Hesperetin 3-O-Sulfate [periplasm] | several | - | - | -
Hesperetin 7-O-Glucuronide 3-Sulfate diffusion extracellular to periplasm | Hesperetin 7-O-Glucuronide 3-Sulfate [extracellular space] ⇌ Hesperetin 7-O-Glucuronide 3-Sulfate [periplasm] | several | - | - | -
Glucuronate transport in via proton symport Hesperetin 7-O-Glucuronide 3-Sulfate, periplasmatic | H+ [periplasm] + Hesperetin 7-O-Glucuronide 3-Sulfate [periplasm] → H+ [cytosol] + Hesperetin 7-O-Glucuronide 3-Sulfate [cytosol] | several | - | - | -
Hesperetin 7-O-Glucuronide (Aglycone Of Hesperidin) diffusion extracellular to periplasm | Hesperetin 7-O-Glucuronide (Aglycone Of Hesperidin) [extracellular space] ⇌ Hesperetin 7-O-Glucuronide (Aglycone Of Hesperidin) [periplasm] | several | - | - | -
Glucuronate transport in via proton symport Hesperetin 7-O-Glucuronide (Aglycone Of Hesperidin), periplasmatic | H+ [periplasm] + Hesperetin 7-O-Glucuronide (Aglycone Of Hesperidin) [periplasm] → H+ [cytosol] + Hesperetin 7-O-Glucuronide (Aglycone Of Hesperidin) [cytosol] | several | - | - | -
beta-glucuronidase reaction product export Hesperetin 7-O-Glucuronide (Aglycone Of Hesperidin), periplasmatic | Hesperetin 7-O-Glucuronide (Aglycone Of Hesperidin) [cytosol] → Hesperetin 7-O-Glucuronide (Aglycone Of Hesperidin) [periplasm] | several | - | - | -
beta-glucuronidase reaction product export Hesperetin 7-O-Sulfate, periplasmatic | Hesperetin 7-O-Sulfate [cytosol] → Hesperetin 7-O-Sulfate [periplasm] | several | - | - | -
Hesperetin 7-O-Sulfate diffusion extracellular to periplasm | Hesperetin 7-O-Sulfate [extracellular space] ⇌ Hesperetin 7-O-Sulfate [periplasm] | several | - | - | -
beta-glucuronidase reaction product export Hesperetin, periplasmatic | Hesperetin [cytosol] → Hesperetin [periplasm] | several | - | - | -
Hesperetin diffusion extracellular to periplasm | Hesperetin [extracellular space] ⇌ Hesperetin [periplasm] | several | - | - | -
Hypoxanthine diffusion extracellular to periplasm | Hypoxanthine [extracellular space] ⇌ Hypoxanthine [periplasm] | several | - | - | -
Hypoxanthine transport irreversible, periplasmatic | Hypoxanthine [periplasm] → Hypoxanthine [cytosol] | several | - | - | -
proton diffusion extracellular to periplasm | H+ [extracellular space] ⇌ H+ [periplasm] | several | - | - | -
ibuprofen acyl glucuronide diffusion extracellular to periplasm | ibuprofen acyl glucuronide [extracellular space] ⇌ ibuprofen acyl glucuronide [periplasm] | several | - | - | -
Glucuronate transport in via proton symport ibuprofen acyl glucuronide, periplasmatic | H+ [periplasm] + ibuprofen acyl glucuronide [periplasm] → H+ [cytosol] + ibuprofen acyl glucuronide [cytosol] | several | - | - | -
beta-glucuronidase reaction product export ibuprofen-S, periplasmatic | ibuprofen-S [cytosol] → ibuprofen-S [periplasm] | several | - | - | -
ibuprofen-S diffusion extracellular to periplasm | ibuprofen-S [extracellular space] ⇌ ibuprofen-S [periplasm] | several | - | - | -
L-Idonate diffusion extracellular to periplasm | L-Idonate [extracellular space] ⇌ L-Idonate [periplasm] | several | - | - | -
L-idonate transport via proton symport, reversible, periplasmatic | H+ [periplasm] + L-Idonate [periplasm] ⇌ H+ [cytosol] + L-Idonate [cytosol] | several | 3.6.3 | - | -
L-isoleucine diffusion extracellular to periplasm | L-isoleucine [extracellular space] ⇌ L-isoleucine [periplasm] | several | - | - | -
L-isoleucine transport via ABC system, periplasmatic | ATP [cytosol] + H2O [cytosol] + L-isoleucine [periplasm] → ADP [cytosol] + H+ [cytosol] + L-isoleucine [cytosol] + phosphate [cytosol] | several | - | - | -
L-isoleucine reversible transport via proton symport, periplasmatic | H+ [periplasm] + L-isoleucine [periplasm] ⇌ H+ [cytosol] + L-isoleucine [cytosol] | several | - | - | -
Indomethacin Glucuronide diffusion extracellular to periplasm | Indomethacin Glucuronide [extracellular space] ⇌ Indomethacin Glucuronide [periplasm] | several | - | - | -
Glucuronate transport in via proton symport Indomethacin Glucuronide, periplasmatic | H+ [periplasm] + Indomethacin Glucuronide [periplasm] → H+ [cytosol] + Indomethacin Glucuronide [cytosol] | several | - | - | -
beta-glucuronidase reaction product export Indomethacin, periplasmatic | Indomethacin [cytosol] → Indomethacin [periplasm] | several | - | - | -
Indomethacin diffusion extracellular to periplasm | Indomethacin [extracellular space] ⇌ Indomethacin [periplasm] | several | - | - | -
indole-3-acetate diffusion extracellular to periplasm | indole-3-acetate [extracellular space] ⇌ indole-3-acetate [periplasm] | several | - | - | -
Indole-3-acetate transport in via proton symport reversible, periplasmatic | H+ [periplasm] + indole-3-acetate [periplasm] ⇌ H+ [cytosol] + indole-3-acetate [cytosol] | several | - | - | -
Indole diffusion extracellular to periplasm | Indole [extracellular space] ⇌ Indole [periplasm] | several | - | - | -
Indole transport via proton symport, reversible, periplasmatic | H+ [periplasm] + Indole [periplasm] ⇌ H+ [cytosol] + Indole [cytosol] | several | - | - | -
Inosine diffusion extracellular to periplasm | Inosine [extracellular space] ⇌ Inosine [periplasm] | several | - | - | -
Inosine Transport in via Proton Symport, Reversible, periplasmatic | H+ [periplasm] + Inosine [periplasm] ⇌ H+ [cytosol] + Inosine [cytosol] | several | - | - | -
Indanyl Glucuronide M1 diffusion extracellular to periplasm | Indanyl Glucuronide M1 [extracellular space] ⇌ Indanyl Glucuronide M1 [periplasm] | several | - | - | -
Glucuronate transport in via proton symport Indanyl Glucuronide M1, periplasmatic | H+ [periplasm] + Indanyl Glucuronide M1 [periplasm] → H+ [cytosol] + Indanyl Glucuronide M1 [cytosol] | several | - | - | -
beta-glucuronidase reaction product export Indinavir, periplasmatic | Indinavir [cytosol] → Indinavir [periplasm] | several | - | - | -
Indinavir diffusion extracellular to periplasm | Indinavir [extracellular space] ⇌ Indinavir [periplasm] | several | - | - | -
Isethionic acid diffusion extracellular to periplasm | Isethionic acid [extracellular space] ⇌ Isethionic acid [periplasm] | several | - | - | -
isethionate transport via ABC system, periplasmatic | ATP [cytosol] + H2O [cytosol] + Isethionic acid [periplasm] → ADP [cytosol] + H+ [cytosol] + Isethionic acid [cytosol] + phosphate [cytosol] | several | - | - | -
Isoniazid diffusion extracellular to periplasm | Isoniazid [extracellular space] ⇌ Isoniazid [periplasm] | several | - | - | -
Isoniazid permease, periplasmatic | Isoniazid [periplasm] ⇌ Isoniazid [cytosol] | several | - | - | -
Isosorbide 5-Mononitrate 2-Beta-D-Glucuronide diffusion extracellular to periplasm | Isosorbide 5-Mononitrate 2-Beta-D-Glucuronide [extracellular space] ⇌ Isosorbide 5-Mononitrate 2-Beta-D-Glucuronide [periplasm] | several | - | - | -
Glucuronate transport in via proton symport Isosorbide 5-Mononitrate 2-Beta-D-Glucuronide, periplasmatic | H+ [periplasm] + Isosorbide 5-Mononitrate 2-Beta-D-Glucuronide [periplasm] → H+ [cytosol] + Isosorbide 5-Mononitrate 2-Beta-D-Glucuronide [cytosol] | several | - | - | -
beta-glucuronidase reaction product export Isosorbide 5-Mononitrate, periplasmatic | Isosorbide 5-Mononitrate [cytosol] → Isosorbide 5-Mononitrate [periplasm] | several | - | - | -
Isosorbide 5-Mononitrate  diffusion extracellular to periplasm | Isosorbide 5-Mononitrate [extracellular space] ⇌ Isosorbide 5-Mononitrate [periplasm] | several | - | - | -
Ketoprofen Glucuronide diffusion extracellular to periplasm | Ketoprofen Glucuronide [extracellular space] ⇌ Ketoprofen Glucuronide [periplasm] | several | - | - | -
Glucuronate transport in via proton symport Ketoprofen Glucuronide, periplasmatic | H+ [periplasm] + Ketoprofen Glucuronide [periplasm] → H+ [cytosol] + Ketoprofen Glucuronide [cytosol] | several | - | - | -
beta-glucuronidase reaction product export Ketoprofen (2-(3-Benzoylphenyl)Propionic Acid), periplasmatic | Ketoprofen (2-(3-Benzoylphenyl)Propionic Acid) [cytosol] → Ketoprofen (2-(3-Benzoylphenyl)Propionic Acid) [periplasm] | several | - | - | -
Ketoprofen (2-(3-Benzoylphenyl)Propionic Acid) diffusion extracellular to periplasm | Ketoprofen (2-(3-Benzoylphenyl)Propionic Acid) [extracellular space] ⇌ Ketoprofen (2-(3-Benzoylphenyl)Propionic Acid) [periplasm] | several | - | - | -
potassium diffusion extracellular to periplasm | potassium [extracellular space] ⇌ potassium [periplasm] | several | - | - | -
potassium transport via uniport reversible (facilitated diffusion), periplasmatic | potassium [periplasm] ⇌ potassium [cytosol] | several | - | - | -
potassium proton antiporter irreversible, periplasmatic | H+ [periplasm] + potassium [cytosol] → H+ [cytosol] + potassium [periplasm] | several | - | - | -
Lactulose diffusion extracellular to periplasm | Lactulose [extracellular space] ⇌ Lactulose [periplasm] | several | - | - | -
Lactulose transport via proton symport, periplasmatic | H+ [periplasm] + Lactulose [periplasm] ⇌ H+ [cytosol] + Lactulose [cytosol] | several | - | - | -
D-lactate diffusion extracellular to periplasm | D-lactate [extracellular space] ⇌ D-lactate [periplasm] | several | - | - | -
D-Lactate Transport via Proton Symport, periplasmatic | H+ [periplasm] + D-lactate [periplasm] ⇌ H+ [cytosol] + D-lactate [cytosol] | several | - | - | -
L-lactate diffusion extracellular to periplasm | L-lactate [extracellular space] ⇌ L-lactate [periplasm] | several | - | - | -
L-Lactate Reversible Transport via Proton Symport, periplasmatic | H+ [periplasm] + L-lactate [periplasm] ⇌ H+ [cytosol] + L-lactate [cytosol] | several | - | - | -
Lactose diffusion extracellular to periplasm | Lactose [extracellular space] ⇌ Lactose [periplasm] | several | - | - | -
lactose transport via ABC system (import), periplasmatic | ATP [cytosol] + H2O [cytosol] + Lactose [periplasm] → ADP [cytosol] + H+ [cytosol] + Lactose [cytosol] + phosphate [cytosol] | several | - | - | -
Lactose transport via proton symport, periplasmatic | H+ [periplasm] + Lactose [periplasm] ⇌ H+ [cytosol] + Lactose [cytosol] | several | - | - | -
L-cysteate(1-) diffusion extracellular to periplasm | L-cysteate(1-) [extracellular space] ⇌ L-cysteate(1-) [periplasm] | several | - | - | -
L-cysteate transport via ABC system, periplasmatic | L-cysteate(1-) [periplasm] + ATP [cytosol] + H2O [cytosol] → L-cysteate(1-) [cytosol] + ADP [cytosol] + H+ [cytosol] + phosphate [cytosol] | several | - | - | -
L-leucine diffusion extracellular to periplasm | L-leucine [extracellular space] ⇌ L-leucine [periplasm] | several | - | - | -
L-leucine transport via ABC system, periplasmatic | ATP [cytosol] + H2O [cytosol] + L-leucine [periplasm] → ADP [cytosol] + H+ [cytosol] + L-leucine [cytosol] + phosphate [cytosol] | several | - | - | -
L-leucine reversible transport via proton symport, periplasmatic | H+ [periplasm] + L-leucine [periplasm] ⇌ H+ [cytosol] + L-leucine [cytosol] | several | - | - | -
beta-glucuronidase reaction product export Losartan-E3174/ losartan-M6, periplasmatic | Losartan-E3174/ losartan-M6 [cytosol] → Losartan-E3174/ losartan-M6 [periplasm] | several | - | - | -
Losartan-E3174/ losartan-M6 diffusion extracellular to periplasm | Losartan-E3174/ losartan-M6 [extracellular space] ⇌ Losartan-E3174/ losartan-M6 [periplasm] | several | - | - | -
Losartan-N1-glucuronide diffusion extracellular to periplasm | Losartan-N1-glucuronide [extracellular space] ⇌ Losartan-N1-glucuronide [periplasm] | several | - | - | -
Glucuronate transport in via proton symport Losartan-N1-glucuronide, periplasmatic | H+ [periplasm] + Losartan-N1-glucuronide [periplasm] → H+ [cytosol] + Losartan-N1-glucuronide [cytosol] | several | - | - | -
Losartan-M4 (glucuronide derivative) diffusion extracellular to periplasm | Losartan-M4 (glucuronide derivative) [extracellular space] ⇌ Losartan-M4 (glucuronide derivative) [periplasm] | several | - | - | -
Glucuronate transport in via proton symport Losartan-M4 (glucuronide derivative), periplasmatic | H+ [periplasm] + Losartan-M4 (glucuronide derivative) [periplasm] → H+ [cytosol] + Losartan-M4 (glucuronide derivative) [cytosol] | several | - | - | -
Losartan-N2-glucuronide / Losartan-M7 diffusion extracellular to periplasm | Losartan-N2-glucuronide / Losartan-M7 [extracellular space] ⇌ Losartan-N2-glucuronide / Losartan-M7 [periplasm] | several | - | - | -
Glucuronate transport in via proton symport Losartan-N2-glucuronide / Losartan-M7, periplasmatic | H+ [periplasm] + Losartan-N2-glucuronide / Losartan-M7 [periplasm] → H+ [cytosol] + Losartan-N2-glucuronide / Losartan-M7 [cytosol] | several | - | - | -
beta-glucuronidase reaction product export Losartan, periplasmatic | Losartan [cytosol] → Losartan [periplasm] | several | - | - | -
Losartan diffusion extracellular to periplasm | Losartan [extracellular space] ⇌ Losartan [periplasm] | several | - | - | -
Glycodeoxycholic Acid diffusion extracellular to periplasm | Glycodeoxycholic Acid [extracellular space] ⇌ Glycodeoxycholic Acid [periplasm] | several | - | - | -
Maltohexaose diffusion extracellular to periplasm | Maltohexaose [extracellular space] ⇌ Maltohexaose [periplasm] | several | - | - | -
maltohexaose transport via ABC system, periplasmatic | ATP [cytosol] + H2O [cytosol] + Maltohexaose [periplasm] → ADP [cytosol] + H+ [cytosol] + Maltohexaose [cytosol] + phosphate [cytosol] | several | - | - | -
maltotriose diffusion extracellular to periplasm | maltotriose [extracellular space] ⇌ maltotriose [periplasm] | several | - | - | -
Maltotriose transport via ABC system, periplasmatic | ATP [cytosol] + H2O [cytosol] + maltotriose [periplasm] → ADP [cytosol] + H+ [cytosol] + maltotriose [cytosol] + phosphate [cytosol] | several | 3.6.3 | - | -
Maltose diffusion extracellular to periplasm | Maltose [extracellular space] ⇌ Maltose [periplasm] | several | - | - | -
maltose transport via ABC system, periplasmatic | ATP [cytosol] + H2O [cytosol] + Maltose [periplasm] → ADP [cytosol] + H+ [cytosol] + Maltose [cytosol] + phosphate [cytosol] | several | 3.6.3.19 | - | -
maltose transport via PEP:Pyr PTS, periplasmatic | Maltose [periplasm] + Phosphoenolpyruvate [cytosol] → Maltose 6-phosphate [cytosol] + Pyruvate [cytosol] | several | - | - | -
(S)-malate(2-) diffusion extracellular to periplasm | L-malate [extracellular space] ⇌ L-malate [periplasm] | several | - | - | -
Malate transport via proton symport (2 H), periplasmatic | 2 H+ [periplasm] + L-malate [periplasm] → 2 H+ [cytosol] + L-malate [cytosol] | several | - | - | -
L-malate reversible transport via proton symport, periplasmatic | H+ [periplasm] + L-malate [periplasm] ⇌ H+ [cytosol] + L-malate [cytosol] | several | - | - | -
D-Mannose 6-phosphate diffusion extracellular to periplasm | D-Mannose 6-phosphate [extracellular space] ⇌ D-Mannose 6-phosphate [periplasm] | several | - | - | -
Mannose-6-phosphate transport via phosphate antiport, periplasmatic | D-Mannose 6-phosphate [periplasm] + 2 phosphate [cytosol] → D-Mannose 6-phosphate [cytosol] + 2 phosphate [periplasm] | several | - | - | -
mannotriose (beta-1,4) diffusion extracellular to periplasm | mannotriose (beta-1,4) [extracellular space] ⇌ mannotriose (beta-1,4) [periplasm] | several | - | - | -
mannotriose transport via ABC transporter, periplasmatic | ATP [cytosol] + H2O [cytosol] + mannotriose (beta-1,4) [periplasm] → ADP [cytosol] + H+ [cytosol] + mannotriose (beta-1,4) [cytosol] + phosphate [cytosol] | several | - | - | -
D-Mannose diffusion extracellular to periplasm | D-Mannose [extracellular space] ⇌ D-Mannose [periplasm] | several | - | - | -
mannose transport via ABC transporter, periplasmatic | ATP [cytosol] + H2O [cytosol] + D-Mannose [periplasm] → ADP [cytosol] + H+ [cytosol] + D-Mannose [cytosol] + phosphate [cytosol] | several | - | - | -
D-mannose transport via PEP:Pyr PTS, periplasmatic | D-Mannose [periplasm] + Phosphoenolpyruvate [cytosol] → D-Mannose 6-phosphate [cytosol] + Pyruvate [cytosol] | several | - | - | -
Midazolam-Glucuronide diffusion extracellular to periplasm | Midazolam-Glucuronide [extracellular space] ⇌ Midazolam-Glucuronide [periplasm] | several | - | - | -
Glucuronate transport in via proton symport Midazolam-glucuronide, periplasmatic | H+ [periplasm] + Midazolam-Glucuronide [periplasm] → H+ [cytosol] + Midazolam-Glucuronide [cytosol] | several | - | - | -
Midazolam Glucuronide diffusion extracellular to periplasm | Midazolam Glucuronide [extracellular space] ⇌ Midazolam Glucuronide [periplasm] | several | - | - | -
Glucuronate transport in via proton symport Midazolam Glucuronide, periplasmatic | H+ [periplasm] + Midazolam Glucuronide [periplasm] → H+ [cytosol] + Midazolam Glucuronide [cytosol] | several | - | - | -
beta-glucuronidase reaction product export Midazolam, periplasmatic | Midazolam [cytosol] → Midazolam [periplasm] | several | - | - | -
Midazolam diffusion extracellular to periplasm | Midazolam [extracellular space] ⇌ Midazolam [periplasm] | several | - | - | -
Melibiose diffusion extracellular to periplasm | Melibiose [extracellular space] ⇌ Melibiose [periplasm] | several | - | - | -
Melibiose transport in via symport, reversible, periplasmatic | H+ [periplasm] + Melibiose [periplasm] ⇌ H+ [cytosol] + Melibiose [cytosol] | several | - | - | -
methanol diffusion extracellular to periplasm | methanol [extracellular space] ⇌ methanol [periplasm] | several | - | - | -
Methanol Diffusion, periplasmatic | methanol [periplasm] ⇌ methanol [cytosol] | several | - | - | -
L-methionyl-L-alanine diffusion extracellular to periplasm | L-methionyl-L-alanine [extracellular space] ⇌ L-methionyl-L-alanine [periplasm] | several | - | - | -
L-methionyl-L-alanine transport via ABC system, periplasmatic | ATP [cytosol] + H2O [cytosol] + L-methionyl-L-alanine [periplasm] → ADP [cytosol] + H+ [cytosol] + L-methionyl-L-alanine [cytosol] + phosphate [cytosol] | several | - | - | -
L-methionine-R-sulfoxide diffusion extracellular to periplasm | L-methionine-R-sulfoxide [extracellular space] ⇌ L-methionine-R-sulfoxide [periplasm] | several | - | - | -
L-methionine R-oxide transport via ABC system, periplasmatic | ATP [cytosol] + H2O [cytosol] + L-methionine-R-sulfoxide [periplasm] → ADP [cytosol] + H+ [cytosol] + L-methionine-R-sulfoxide [cytosol] + phosphate [cytosol] | several | - | - | -
L-Methionine Sulfoxide diffusion extracellular to periplasm | L-Methionine Sulfoxide [extracellular space] ⇌ L-Methionine Sulfoxide [periplasm] | several | - | - | -
L-methionine S-oxide transport via ABC system, periplasmatic | ATP [cytosol] + H2O [cytosol] + L-Methionine Sulfoxide [periplasm] → ADP [cytosol] + H+ [cytosol] + L-Methionine Sulfoxide [cytosol] + phosphate [cytosol] | several | - | - | -
D-Methionine diffusion extracellular to periplasm | D-Methionine [extracellular space] ⇌ D-Methionine [periplasm] | several | - | - | -
D-methionine transport via ABC system, periplasmatic | ATP [cytosol] + H2O [cytosol] + D-Methionine [periplasm] → ADP [cytosol] + H+ [cytosol] + D-Methionine [cytosol] + phosphate [cytosol] | several | - | - | -
L-methionine diffusion extracellular to periplasm | L-methionine [extracellular space] ⇌ L-methionine [periplasm] | several | - | - | -
L-methionine transport via ABC system, periplasmatic | ATP [cytosol] + H2O [cytosol] + L-methionine [periplasm] → ADP [cytosol] + H+ [cytosol] + L-methionine [cytosol] + phosphate [cytosol] | several | - | - | -
magnesium diffusion extracellular to periplasm | magnesium [extracellular space] ⇌ magnesium [periplasm] | several | - | - | -
magnesium transport via ABC system, periplasmatic | ATP [cytosol] + H2O [cytosol] + magnesium [periplasm] → ADP [cytosol] + H+ [cytosol] + magnesium [cytosol] + phosphate [cytosol] | several | - | - | -
magnesium transport in/out via permease (no H+), periplasmatic | magnesium [cytosol] ⇌ magnesium [periplasm] | several | - | - | -
Misonidazole Glucuronide diffusion extracellular to periplasm | Misonidazole Glucuronide [extracellular space] ⇌ Misonidazole Glucuronide [periplasm] | several | - | - | -
Glucuronate transport in via proton symport Misonidazole Glucuronide, periplasmatic | H+ [periplasm] + Misonidazole Glucuronide [periplasm] → H+ [cytosol] + Misonidazole Glucuronide [cytosol] | several | - | - | -
beta-glucuronidase reaction product export Misonidazole, periplasmatic | Misonidazole [cytosol] → Misonidazole [periplasm] | several | - | - | -
Misonidazole diffusion extracellular to periplasm | Misonidazole [extracellular space] ⇌ Misonidazole [periplasm] | several | - | - | -
Menaquinone Secretion/ Uptake (Menaquinone 8), periplasmatic | Menaquinone 8 [cytosol] ⇌ Menaquinone 8 [periplasm] | several | - | - | -
Menaquinone 8 diffusion extracellular to periplasm | Menaquinone 8 [extracellular space] ⇌ Menaquinone 8 [periplasm] | several | - | - | -
Mn2+ diffusion extracellular to periplasm | Mn2+ [extracellular space] ⇌ Mn2+ [periplasm] | several | - | - | -
manganese transport in via proton symport, periplasmatic | H+ [periplasm] + Mn2+ [periplasm] → H+ [cytosol] + Mn2+ [cytosol] | several | - | - | -

Subsystem: Transport, periplasmatic